# Cardiolipin Biosynthesis CL(14:1(11Z)/15:1(9Z)/15:1(11Z)/16:1(11Z)) (SMP0009023, PW009881)

Organism: Saccharomyces cerevisiae
Category: Metabolite Pathway / Metabolic

## Description
The biosynthesis of cardiolipin (CL) begins in the endoplasmic reticulum. Glycerone phosphate interacts with an NADPH resulting in the release of NADP and glycerol 3-phosphate. Glycerol 3-phosphate reacts with glycerol-3-phosphate O-acyltransferase resulting in the release of 1-acyl-sn-glycerol 3-phosphate (lysophosphatidic acid or LysoPA). The resulting compound reacts with an acyl-CoA via lysophosphatidate acyltransferase, resulting in the release of a phosphatidic acid (PA or 1,2-diacyl-sn-glycerol 3-phosphate). Phosphatidic acid is transported to the mitochondrial outer membrane. Once in, it gets transported into the mitochondrial inner membrane. The phosphatidic acid reacts with cytidine triphosphate through a phosphatidate cytidyltransferase resulting in the release of a CDP-diacylglycerol (CDP-DG). The resulting compound reacts with a glycerol 3-phosphate through a CDP-diacylglycerol-glycerol-3-phosphate 3-phosphatidyltransferase resulting in the release of cytidine monophosphate and phosphatidylglycerophosphate (PGP). PGP reacts with phosphatidylglycerophosphatase GEP4 resulting in the release of phosphatidylglycerol (PG). PG reacts with a CDP-DG through a cardiolipin synthase resulting in the release of CL and cytidine monophosphate. Cardiolipin remodelling begins with the removal of an acyl chain to form 1-monolysocardiolipin (1-MLCL) via the lipase Cld1p. This is followed by the enzyme Taz1p transferring an acyl chain from a phospholipid (e.g. phosphatidylcholine) to reform cardiolipin.

## Reactions
1. Hydrogen Ion + Glycerone phosphate + NADPH => NADP + Glycerol 3-phosphate
2. (2E)-Hexadecenoyl-CoA + Glycerol 3-phosphate => Coenzyme A + 1-palmitoylglycerol 3-phosphate; enzyme: Glycerol-3-phosphate O-acyltransferase (GPT2, SCT1)
3. Palmityl-CoA + 1-palmitoylglycerol 3-phosphate => Coenzyme A + PA(14:1(11Z)/15:1(9Z)); enzyme: oleoyl-CoA: lysophosphatidate acyltransferase (LOA1, ALE1, TGL4, SLC1, TGL5)
4. Transport: PA(14:1(11Z)/15:1(9Z)) [Mitochondrial Outer Membrane] => PA(14:1(11Z)/15:1(9Z)) [Inner Membrane]; transporter: Ups1/Mdm35p heterodimer (UPS1, MDM35)
5. Transport: PA(14:1(11Z)/15:1(9Z)) [Endoplasmic Reticulum] => PA(14:1(11Z)/15:1(9Z)) [Mitochondrial Outer Membrane]; transporter: ERMES COMPLEX (MMM1, MDM12, MDM10, MDM34)
6. PA(14:1(11Z)/15:1(9Z)) + Cytidine triphosphate + Hydrogen Ion => CDP-DG(14:1(11Z)/15:1(9Z)) + Pyrophosphate; enzyme: Phosphatidate cytidylyltransferase (CDS1, TAM41); EC 2.7.7.41
7. CDP-DG(14:1(11Z)/15:1(9Z)) + Glycerol 3-phosphate => Cytidine monophosphate + PGP(16:0/16:0) + Hydrogen Ion; enzyme: CDP-diacylglycerol--glycerol-3-phosphate 3-phosphatidyltransferase (PGS1); EC 2.7.8.5
8. Water + PGP(16:0/16:0) => PG(16:0/16:0) + Phosphate; enzyme: Phosphatidylglycerophosphatase GEP4, mitochondrial (GEP4); EC 3.1.3.27
9. CDP-DG(15:1(11Z)/16:1(11Z)) + PG(16:0/16:0) => Cytidine monophosphate + Hydrogen Ion + CL(14:1(11Z)/15:1(9Z)/15:1(11Z)/16:1(11Z)); enzyme: Cardiolipin synthase (CMP-forming) (CRD1); EC 2.7.8.41
10. CL(14:1(11Z)/15:1(9Z)/15:1(11Z)/16:1(11Z)) => CL(14:1(11Z)/15:1(9Z)/15:1(11Z)/16:1(11Z)) (the change is not specified)
11. CL(14:1(11Z)/15:1(9Z)/15:1(11Z)/16:1(11Z)) => 1-MLCL(0:0/16:0/16:0/16:0); enzyme: lipase Cldp1 (CENPK1137D_3078)
12. 1-MLCL(0:0/16:0/16:0/16:0) => 2-MLCL(16:0/16:0/16:0/0:0)
13. 2-MLCL(16:0/16:0/16:0/0:0) => 2-MLCL(16:0/16:0/16:0/0:0) (the change is not specified)
14. 2-MLCL(16:0/16:0/16:0/0:0) => CL(14:1(11Z)/15:1(9Z)/15:1(11Z)/16:1(11Z)); enzyme: transacylase Taz1p (CENPK1137D_1833)

## Proteins
Glycerol-3-phosphate O-acyltransferase 2 (GPT2, P36148); Glycerol-3-phosphate O-acyltransferase 1 (SCT1, P32784); acyl-CoA:lyso-phospholipid acyltransferase (ALE1, Q08548); Probable 1-acyl-sn-glycerol-3-phosphate acyltransferase (SLC1, P33333); Lipase 4 (TGL4, P36165); Lysophosphatidic acid:oleoyl-CoA acyltransferase 1 (LOA1, Q06508); Lipase 5 (TGL5, Q12043); CDP-diacylglycerol--glycerol-3-phosphate 3-phosphatidyltransferase (PGS1, P25578); Phosphatidate cytidylyltransferase, mitochondrial (TAM41, P53230); Phosphatidylglycerophosphatase GEP4, mitochondrial (GEP4, P38812); Protein UPS1, mitochondrial (UPS1, Q05776); Mitochondrial distribution and morphology protein 34 (MDM34, P53083); Phosphatidate cytidylyltransferase (CDS1, P38221); Mitochondrial distribution and morphology protein 35 (MDM35, O60200); Maintenance of mitochondrial morphology protein 1 (MMM1, P41800); Mitochondrial distribution and morphology protein 10 (MDM10, P18409); Mitochondrial distribution and morphology protein 12 (MDM12, Q92328); Cardiolipin synthase (CMP-forming) (CRD1, Q07560); lipase Cldp1 (CENPK1137D_3078, N1P9W4); transacylase Taz1p (CENPK1137D_1833, N1NWI7)

## Metabolites
(2E)-Hexadecenoyl-CoA; 1-MLCL(0:0/16:0/16:0/16:0); 1-palmitoylglycerol 3-phosphate; 2-MLCL(16:0/16:0/16:0/0:0); CDP-DG(14:1(11Z)/15:1(9Z)); CDP-DG(15:1(11Z)/16:1(11Z)); CL(14:1(11Z)/15:1(9Z)/15:1(11Z)/16:1(11Z)); Coenzyme A; Cytidine monophosphate; Cytidine triphosphate; Glycerol 3-phosphate; Glycerone phosphate; Hydrogen Ion; NADP; NADPH; PA(14:1(11Z)/15:1(9Z)); PG(16:0/16:0); PGP(16:0/16:0); Palmityl-CoA; Phosphate; Pyrophosphate; Water

## References
PMID 8196651, PMID 7961476, PMID 15210723, PMID 7476212, PMID 8789261, PMID 9169874, PMID 11544256, PMID 8196765, PMID 24374639, PMID 7608137, PMID 1332308, PMID 8972579, PMID 8203164